One subsystem of filtered-Reactions.tbl (DriesClose/Validation-PaRMMoSaHN), a genome-scale metabolic model of an organism or community that the file does not name: 8 reactions and 7 genes.

reaction | equation | compartment | EC | gene rule | PMID
(S)-Lactate:NAD+ oxidoreductase | NAD + L-Lactate <-> H+ + Pyruvate + NADH | cytosol | 1.1.1.27 | KDHFCO_02065 or KDHFCO_02475 or KDHFCO_05870 or KDHFCO_07460 | -
Pyruvate:carbon-dioxide ligase (ADP-forming) | Pyruvate + ATP + H2CO3 -> Phosphate + H+ + ADP + Oxaloacetate | cytosol | 6.4.1.1 | KDHFCO_03370 | -
3-Mercaptolactate:NAD+ oxidoreductase | NAD + 3-Mercaptolactate <-> H+ + NADH + Mercaptopyruvate | cytosol | 1.1.1.27 | KDHFCO_02065 or KDHFCO_02475 or KDHFCO_05870 or KDHFCO_07460 | -
fumarate reductase | Fumarate + Menaquinol 8 -> Succinate + Menaquinone 8 | cytosol | 1.3.5.4 | KDHFCO_02040 and KDHFCO_07510 | -
succinate dehydrogenase (menaquinol 7:0 proton) | Fumarate [cytosol] + mql7 [extracellular space] <-> Succinate [cytosol] + Menaquinone 7 [extracellular space] | several | 1.3.5.4 | KDHFCO_02040 and KDHFCO_07510 | -
fumarate reductase | Fumarate + 2-Demethylmenaquinol 8 -> Succinate + 2-Demethylmenaquinone 8 | cytosol | 1.3.5.4 | KDHFCO_02040 and KDHFCO_07510 | -
fumarate reductase | Fumarate + Menaquinol6 -> Succinate + Menaquinone6 | cytosol | 1.3.5.4 | KDHFCO_02040 and KDHFCO_07510 | -
succinate dehydrogenase (methylmenaquinol 7: 0proton) | Fumarate [cytosol] + methymenaquinol 7 [extracellular space] -> Succinate [cytosol] + methylmenaquinone 7 [extracellular space] | several | 1.3.5.4 | KDHFCO_02040 and KDHFCO_07510 | -

Subsystem: PWY-8086-GS